Path2Models BMID000000141150: Aflatoxin biosynthesis
Organism: Candidatus Nitrospira defluvii
1 reaction and 4 genes.
The model assigns no subsystems; reactions are grouped by the KEGG pathway of their KEGG reaction, so a group may be only a fragment of its pathway. Arrows are two-way because the pipeline did not curate directions.

reaction | equation | compartment | EC | gene rule | PMID
Acetyl-CoA:carbon-dioxide ligase (ADP-forming) | H(+) + malonyl-CoA(5-) + ADP + phosphate ⇌ acetyl-CoA(4-) + ATP + bicarbonate | intracellular | 6.4.1.2 | NIDE1577 or NIDE2468 or NIDE2469 or NIDE2583 | -

Genes: NIDE1577, NIDE2468, NIDE2469, NIDE2583